A KEGG organism pathway
Organism: Rhodococcus sp. NyZ502 (Prokaryotes > Bacteria > Actinomycetota > Rhodococcus)
Projected from a reference pathway through KEGG orthologs, so not all of it need apply to this organism.
Only part of this genome's gene assignments is listed here.

Reactions
  Daidzin => Daidzein. Daidzin + H2O <=> Daidzein + beta-D-Glucose (R13051, EC 3.2.1.21). Catalysed by beta-glucosidase: ACBG85_17975.
  Genistin => Genistein. Genistin + H2O <=> Genistein + beta-D-Glucose (R13052, EC 3.2.1.21). Catalysed by beta-glucosidase: ACBG85_17975.
  Isoquercitrin => Quercetin. Isoquercitrin + H2O <=> Quercetin + beta-D-Glucose (R13065, EC 3.2.1.21). Catalysed by beta-glucosidase: ACBG85_17975.
  Naringenin 7-O-beta-D-glucoside => Naringenin. Naringenin 7-O-beta-D-glucoside + H2O <=> Naringenin + beta-D-Glucose (R13081, EC 3.2.1.21). Catalysed by beta-glucosidase: ACBG85_17975.

The pathway described above: Degradation of flavonoids - Rhodococcus sp. NyZ502
KEGG pathway rhny00946
Class: Metabolism > Biosynthesis of other secondary metabolites
